AGORA2 Cutibacterium acnes 266: Arginine and proline metabolism
Organism: Cutibacterium acnes 266
27 reactions and 32 genes.

- 1-Pyrroline-4-hydroxy-2-carboxylate + H2O + H+ ⇌ 2,5-Dioxopentanoate + Ammonium in the cytosol. 1-Pyrroline-4-hydroxy-2-carboxylate aminohydrolase (decyclizing) (EC 3.5.4.22), encoded by PAZ_RS08690 or WP_002514517.1.
- 5-Deoxyadenosine + H2O → 5-deoxyribose + Adenine in the cytosol. 5-deoxyadenosine nuclosidase, no gene assigned.
- N-acetyl-L-glutamate(2-) + ATP → N-acetyl-L-gamma-glutamyl phosphate(3-) + ADP in the cytosol. acetylglutamate kinase (EC 2.7.2.8), encoded by 909952.3.1410_19_1.peg.
- N(2)-acetyl-L-ornithine + 2-Oxoglutarate ⇌ 2-acetamido-5-oxopentanoate + L-glutamate in the cytosol. acetylornithine transaminase (EC 2.6.1.11), encoded by 909952.3.1411_7.peg.
- ATP + L-glutamate → ADP + L-Glutamate 5-phosphate in the cytosol. glutamate 5-kinase (EC 2.7.2.11), encoded by 909952.3.877.peg.
- L-Glutamate 5-phosphate + H+ + NADPH ⇌ L-Glutamate 5-semialdehyde + NADP+ + phosphate in the cytosol. Glutamate-5-semialdehyde dehydrogenase, reversible (EC 1.2.1.41), encoded by 909952.3.878.peg.
- 2-Oxocarboxylate + Ornithine ⇌ L-Glutamate 5-semialdehyde + H+ + L-2-Amino acid in the cytosol. L-Ornithine:2-oxo-acid aminotransferase, encoded by WP_002515121.1.
- 2-Oxoglutarate + Ornithine ⇌ 3,4-Dihydro-2H-Pyrrole-2-carboxylate + L-glutamate + H2O + H+ in the cytosol. L-ornithine:2-oxoglutarate aminotransferase, encoded by WP_002515121.1.
- S-Adenosyl-L-methionine + H+ → S-Adenosylmethioninamine + CO2 in the cytosol. Adenosylmethionine Decarboxylase (EC 4.1.1.50), no gene assigned.
- Allophanate + H2O + 3 H+ → 2 CO2 + 2 Ammonium in the cytosol. allophanate hydrolase (EC 3.5.1.54), encoded by (WP_002517154.1 or WP_002517224.1) or (PAZ_RS01485 and PAZ_RS01480).
- 4-Aminobutanoate + L-arginine ⇌ 4-Guanidinobutanoate + Ornithine in the cytosol. L-Arginine:glycine amidinotransferase, encoded by PAZ_RS02280 or WP_002516734.1.
- Ornithine → Ammonium + L-proline in the cytosol. ornithine cyclodeaminase (EC 4.3.1.12), encoded by 909952.3.1343.peg.
- NADP+ + L-proline ⇌ 1-Pyrroline-5-carboxylate + 2 H+ + NADPH in the cytosol. L-ProlineNADP+ 5-oxidoreductase (EC 1.5.1.2), encoded by PAZ_RS01645 or WP_002517123.1.
- NAD+ + L-proline → 1-Pyrroline-5-carboxylate + 2 H+ + NADH in the cytosol. L-ProlineNAD+ 5-Oxidoreductase (EC 1.5.1.2, 1.5.99.8), encoded by PAZ_RS01645 or WP_002517123.1.
- FAD + L-proline → 1-Pyrroline-5-carboxylate + FADH2 + H+ in the cytosol. Proline Dehydrogenase (EC 1.5.-.-, 1.5.99.8), encoded by PAZ_RS01630 or PAZ_RS03175.
- 2-Oxoglutarate + Ornithine → L-Glutamate 5-semialdehyde + L-glutamate in the cytosol. ornithine transaminase (EC 2.6.1.13), encoded by WP_002515121.1.
- L-arginine + H2O → L-citrulline + Ammonium in the cytosol. Arginine deiminase (EC 3.5.3.6), encoded by (PAZ_RS02985 or WP_002515158.1) or (PAZ_RS02985 or WP_002515158.1).
- ATP + CO2 + Ammonium ⇌ ADP + Carbamoyl phosphate + 2 H+ in the cytosol. Carbamate kinase (EC 2.7.2.2), encoded by WP_002515151.1 or PAZ_RS02995.
- N(2)-acetyl-L-ornithine + Carbamoyl phosphate → N-Acetyl-L-citrulline + phosphate in the cytosol. N-acetylornithine carbamoyltransferase (EC 2.1.3.9), encoded by WP_002515762.1 or PAZ_RS11505.
- creatinine + H2O + H+ ⇌ N-Methylhydantoin + Ammonium in the cytosol. Creatinine iminohydrolase, encoded by PAZ_RS08680.
- 2-Oxoglutarate + erythro-4-hydroxy-L-glutamate(1-) → 4-hydroxy-2-oxoglutarate(2-) + L-glutamate in the cytosol. L-Erythro-4-Hydroxyglutamate:2-Oxoglutarate Aminotransferase (EC 2.6.1.1), encoded by PAZ_RS12130 or PAZ_RS04360.
- 4-hydroxy-2-oxoglutarate(2-) ⇌ glyoxylate + Pyruvate in the cytosol. 2-dehydro-3-deoxy-phosphogluconate aldolase (EC 4.1.2.14), encoded by (PAZ_RS01900 and PAZ_RS01900) or PAZ_RS01900.
- gamma-glutamyl-gamma-butyraldehyde + H2O + NADP+ ⇌ gamma-glutamyl-gamma aminobutyric acid + 2 H+ + NADPH in the cytosol. gamma-glutamyl-gamma aminobutyric acid dehydrogenase (EC 1.2.1.-), encoded by WP_011183651.1 or PAZ_RS01640.
- gamma-glutamyl-gamma-butyraldehyde + H2O + NAD+ ⇌ gamma-glutamyl-gamma aminobutyric acid + 2 H+ + NADH in the cytosol. Gamma-glutamyl-gamma aminobutyric acid dehydrogenase, NAD (EC 1.2.1.-), encoded by WP_011183651.1 or PAZ_RS01640.
- 5-Methylthioadenosine + H2O → 5-Methylthio-D-ribose + Adenine in the cytosol. methylthioadenosine nucleosidase (EC 3.2.2.16), encoded by (PAZ_RS05445 or WP_002518978.1) and PAZ_RS05445.
- trans-4-hydroxy-L-proline + FAD ⇌ L-1-Pyrroline-3-hydroxy-5-carboxylate + FADH2 + H+ in the cytosol. Proline dehydrogenase (trans-4-Hydroxy-L-proline) (EC 1.5.99.8), encoded by PAZ_RS03175 or PAZ_RS01630.
- 2 H2O + 2 H+ + N2-Succinyl-L-arginine → CO2 + 2 Ammonium + N2-Succinyl-L-ornithine in the cytosol. Succinylarginine dihydrolase (EC 2.6.1.69), encoded by PAZ_RS02985 or WP_002515158.1.

Genes: PAZ_RS08690, WP_002514517.1, 909952.3.1410_19_1.peg, WP_002515762.1, PAZ_RS11505, 909952.3.1411_7.peg, WP_002517154.1, WP_002517224.1, PAZ_RS01485, PAZ_RS01480, PAZ_RS02280, WP_002516734.1, PAZ_RS02985, WP_002515158.1, WP_002515151.1, PAZ_RS02995, PAZ_RS08680, PAZ_RS01900, PAZ_RS12130, PAZ_RS04360, 909952.3.878.peg, WP_011183651.1, PAZ_RS01640, 909952.3.877.peg, PAZ_RS05445, WP_002518978.1, WP_002515121.1, 909952.3.1343.peg, PAZ_RS01645, WP_002517123.1, PAZ_RS01630, PAZ_RS03175